One subsystem of Arnold2014_fum2_Cold_Loopless_tpt2 (HAHerrmann/FluxSamplingCol0Fum2), a genome-scale metabolic model of Arabidopsis thaliana: 4 reactions and 8 genes.

- Malate + NAD+ <-> H+, proton + NADH + Oxaloacetate in the mitochondrion. Mal dehydrogenase (EC 1.1.1.37), encoded by mMDH1 [AT1G53240] or MDH [AT3G47520] or mMDH2 [AT3G15020].
- H2O, water + Oxaloacetate + Acetyl-Coenzyme A -> CoA + Citrate + H+, proton in the mitochondrion. Cit synthase (EC 2.3.3.1), encoded by ATCS [AT2G44350] or CSY5 [AT3G60100]. Closed in the default model.
- Citrate -> cis-Aconitate + H2O, water in the mitochondrion. Aconitase dehydration (EC 4.2.1.3), encoded by ACO1 [AT4G35830] or ACO3 [AT2G05710] or ACO2 [AT4G26970]. Closed in the default model.
- H2O, water + cis-Aconitate -> Isocitrate in the mitochondrion. Aconitase hydration (EC 4.2.1.3), encoded by ACO1 [AT4G35830] or ACO3 [AT2G05710] or ACO2 [AT4G26970].

Genes: ATCS, CSY5, ACO1, ACO3, ACO2, mMDH1, MDH, mMDH2

Subsystem: tricarboxylic acid cycle, glyoxylate cycle